Nucleotide salvage pathway in Escherichia coli KTE106
Subsystem of AGORA2 Escherichia coli KTE106, a genome-scale metabolic model of Escherichia coli KTE106, version 2.01. It holds 4 reactions and 6 genes.

reaction | equation | compartment | EC | gene rule | PMID
Adenine Phosphoribosyltransferase | Adenine + 5-Phospho-alpha-D-ribose 1-diphosphate → AMP + Diphosphate | cytosol | 2.4.2.7, 2.4.2.8 | WI9_RS22520 or WP_000127356.1 | -
Guanine Phosphoribosyltransferase | Guanine + 5-Phospho-alpha-D-ribose 1-diphosphate → GMP + Diphosphate | cytosol | 2.4.2.22, 2.4.2.7, 2.4.2.8 | WI9_RS01630 or WI9_RS23620 | -
Hypoxanthine Phosphoribosyltransferase (Hypoxanthine) | Hypoxanthine + 5-Phospho-alpha-D-ribose 1-diphosphate → IMP + Diphosphate | cytosol | 2.4.2.8 | WI9_RS01630 | -
uracil phosphoribosyltransferase | 5-Phospho-alpha-D-ribose 1-diphosphate + uracil → Diphosphate + UMP | cytosol | 2.4.2.9 | (WP_001295473.1 or WI9_RS12230) and unknown gene | -

Genes: WI9_RS22520, WP_000127356.1, WI9_RS01630, WI9_RS23620, WP_001295473.1, WI9_RS12230